1531429.0 (lanl/friendlyNets): Peptidoglycan biosynthesis
Organism: Berryella intestinalis
8 reactions and 6 genes.
The model file names no subsystems; reactions are grouped by the subsystem or pathway that their identifiers have in BiGG, VMH, KEGG or MetaCyc, so a group may be only a fragment of its pathway.

1. UDP-N-acetylmuramoyl-L-alanyl-D-glutamate:L-lysine gamma-ligase (ADP-forming) (rxn02009_c0), EC 6.3.2.7
   L-Lysine + UDP-N-acetylmuramoyl-L-alanyl-D-glutamate + ATP => UDP-N-acetylmuramoyl-L-alanyl-D-glutamyl-L-lysine + ADP + Phosphate + H+  (cytosol)
   Genes: AJC12325.1

2. UDP-N-acetylmuramoyl-L-alanyl-D-glutamyl-L-lysine:alanyl-D-alanine (rxn03141_c0), EC 6.3.2.10
   Ala-Ala + UDP-N-acetylmuramoyl-L-alanyl-gamma-D-glutamyl-L-lysine + ATP => ADP + Phosphate + H+ + UDPMurAc(oyl-L-Ala-D-gamma-Glu-L-Lys-D-Ala-D-Ala)  (cytosol)
   Genes: AJC12324.1

3. UDPMurAc(oyl-L-Ala-D-gamma-Glu-L-Lys-D-Ala-D-Ala):undecaprenyl-phosphate phospho-N-acetylmuramoyl-pentapeptide-transferase (rxn03903_c0), EC 2.7.8.13
   Undecaprenylphosphate + UDPMurAc(oyl-L-Ala-D-gamma-Glu-L-Lys-D-Ala-D-Ala) <=> MurAc(oyl-L-Ala-D-gamma-Glu-L-Lys-D-Ala-D-Ala)-diphospho- undecaprenol + UMP  (cytosol)
   Genes: AJC12323.1

4. UDP-N-acetylmuramoyl-L-alanyl-gamma-D-glutamyl-meso-2,6-diaminopimeloyl-D-alanyl-D-alanine:undecaprenyl-phosphate phospho-N-acetylmuramoyl-pentapeptide-transferase (rxn03904_c0), EC 2.7.8.13
   UDP-N-acetylmuramoyl-L-alanyl-D-glutamyl-6-carboxy-L-lysyl-D-alanyl- D-alanine + Undecaprenylphosphate <=> UMP + Undecaprenyl-diphospho-N-acetylmuramoyl-L-alanyl-D-glutamyl-meso-2-6-diaminopimeloyl-D-alanyl-D-alanine  (cytosol)
   Genes: AJC12323.1

5. UDP-N-acetyl-D-glucosamine:undecaprenyl-diphospho-N-acetylmuramoyl-L-alanyl-gamma-D-glutamyl-meso-2,6-diaminopimeloyl-D-alanyl-D-alanine 4-beta-N-acetylglucosaminlytransferase (rxn03408_c0), EC 2.4.1.227
   UDP-N-acetylglucosamine + Undecaprenyl-diphospho-N-acetylmuramoyl-L-alanyl-D-glutamyl-meso-2-6-diaminopimeloyl-D-alanyl-D-alanine <=> UDP + Undecaprenyl-diphospho-N-acetylmuramoyl--N-acetylglucosamine-L-ala-D-glu-meso-2-6-diaminopimeloyl-D-ala-D-ala  (cytosol)
   Genes: AJC12321.1

6. UDP-N-acetyl-D-glucosamine:N-acetyl-alpha-D-muramyl(oyl-L-Ala-gamma-D-Glu-L-Lys-D-Ala-D-Ala)-diphosphoundecaprenol 4-beta-N-acetylglucosaminlytransferase (rxn03933_c0), EC 2.4.1.227
   UDP-N-acetylglucosamine + MurAc(oyl-L-Ala-D-gamma-Glu-L-Lys-D-Ala-D-Ala)-diphospho- undecaprenol <=> UDP + Undecaprenyl-diphospho-N-acetylmuramoyl-(N-acetylglucosamine)-L-alanyl-gamma-D-glutamyl-L-lysyl-D-alanyl-D-alanine  (cytosol)
   Genes: AJC12321.1

7. Undecaprenyl-diphospho-N-acetylmuramoyl-(N-acetylglucosamine)-L-alanyl-gamma-D-glutamyl-L-lysyl-D-alanyl-D-alanine:ammonia ligase (ADP-forming) (rxn03407_c0), EC 6.3.5.-
   Undecaprenyl-diphospho-N-acetylmuramoyl-(N-acetylglucosamine)-L-alanyl-gamma-D-glutamyl-L-lysyl-D-alanyl-D-alanine + ATP + NH3 => Undecaprenyl-diphospho-N-acetylmuramoyl-(N-acetylglucosamine)-L-alanyl-D-isoglutaminyl-L-lysyl-D-alanyl-D-alanine + ADP + Phosphate + H+  (cytosol)
   Genes: AJC12289.1

8. Undecaprenyl-diphosphate phosphohydrolase (rxn03901_c0), EC 3.6.1.27
   H2O + Bactoprenyl diphosphate => Phosphate + 2 H+ + Undecaprenylphosphate  (cytosol)
   Genes: AJC11998.1